Cysteine and methionine metabolism in Staphylococcus capitis
Subsystem of 29388.0 (lanl/friendlyNets), a genome-scale metabolic model of Staphylococcus capitis. It holds 18 reactions and 13 genes.
The model file names no subsystems; reactions are grouped by the subsystem or pathway that their identifiers have in BiGG, VMH, KEGG or MetaCyc, so a group may be only a fragment of its pathway.

1. acetyl-CoA:L-serine O-acetyltransferase, EC 2.3.1.30
   Acetyl-CoA + L-Serine => CoA + O-Acetyl-L-serine  (cytosol)
   Genes: WP_186334650.1

2. O3-acetyl-L-serine:hydrogen-sulfide 2-amino-2-carboxyethyltransferase, EC 2.5.1.47, 2.5.1.65
   H2S + O-Acetyl-L-serine => Acetate + L-Cysteine  (cytosol)
   Genes: WP_049390700.1

3. O-Acetyl-L-homoserine succinate-lyase (adding cysteine), EC 2.5.1.48
   L-Cysteine + O-Acetyl-L-homoserine <=> Acetate + H+ + Cystathionine  (cytosol)
   Genes: WP_267263476.1

4. RXN-721
   L-Cysteine + O-Acetyl-L-homoserine <=> Acetate + H+ + (2R)-2-azaniumyl-4-{[(2R)-2-azaniumyl-2-carboxylatoethyl]sulfanyl}butanoate  (cytosol)
   Genes: WP_267263476.1

5. O-Succinyl-L-homoserine succinate-lyase (adding cysteine), EC 2.5.1.48, 4.2.99.9
   L-Cysteine + O-Succinyl-L-homoserine <=> Succinate + H+ + (2R)-2-azaniumyl-4-{[(2R)-2-azaniumyl-2-carboxylatoethyl]sulfanyl}butanoate  (cytosol)
   Genes: WP_267263476.1

6. L-Cysteine hydrogen-sulfide-lyase (deaminating; pyruvate-forming), EC 4.1.99.1, 4.4.1.1, 4.4.1.28
   H2O + L-Cysteine => NH3 + Pyruvate + H+ + H2S  (cytosol)
   Genes: WP_016898388.1

7. O4-succinyl-L-homoserine:hydrogen sulfide S-(3-amino-3-carboxypropyl)transferase, EC 2.5.1.-, 2.5.1.48
   O-Succinyl-L-homoserine + H2S => Succinate + Homocysteine  (cytosol)
   Genes: WP_267263476.1

8. 5-Methyltetrahydropteroyltri-L-glutamate:L-homocysteine S-methyltransferase, EC 2.1.1.14
   Homocysteine + 5-Methyltetrahydropteroyltri-L-glutamate <=> L-Methionine + Tetrahydropteroyltri-L-glutamate  (cytosol)
   Genes: WP_016898410.1

9. ATP:L-methionine S-adenosyltransferase, EC 2.5.1.6
   H2O + ATP + L-Methionine => Phosphate + PPi + S-Adenosyl-L-methionine + H+  (cytosol)
   Genes: WP_002453501.1

10. L-methionine:oxidized-thioredoxin S-oxidoreductase, EC 1.8.4.13, 1.8.4.14
   H2O + L-Methionine + trdox <=> L-Methionine S-oxide + trdrd  (cytosol)
   Genes: WP_002454197.1 or WP_002453252.1 or WP_016898141.1 or WP_002434826.1

11. 5-Methyltetrahydrofolate:L-homocysteine S-methyltransferase, EC 2.1.1.13
   Homocysteine + 5-Methyltetrahydrofolate => L-Methionine + Tetrahydrofolate  (cytosol)

12. L-Cysteine:2-oxoglutarate aminotransferase, EC 2.6.1.1, 2.6.1.3
   2-Oxoglutarate + L-Cysteine <=> Mercaptopyruvate + L-Glutamate  (cytosol)
   Genes: WP_002453646.1

13. L-cysteine:NAD+ oxidoreductase, EC 1.8.1.6
   NAD + 2 L-Cysteine => NADH + H+ + L-Cystine  (cytosol)

14. Methylthioadenosine methylthioribohydrolase, EC 3.2.2.16, 3.2.2.9
   5-Methylthioadenosine + H2O <=> Adenine + 5-Methylthio-D-ribose  (cytosol)
   Genes: WP_267263585.1 and WP_267263585.1

15. S-Adenosyl-L-homocysteine homocysteinylribohydrolase, EC 3.2.2.9
   H2O + S-Adenosyl-homocysteine <=> Adenine + S-Ribosylhomocysteine  (cytosol)
   Genes: WP_267263585.1

16. O-Succinyl-L-homoserine succinate-lyase (deaminating; 2-oxobutanoate-forming), EC 2.5.1.48, 4.3.1.-
   H2O + O-Succinyl-L-homoserine => NH3 + Succinate + H+ + 2-Oxobutyrate  (cytosol)
   Genes: WP_267263476.1

17. Acetyl-CoA:L-homoserine O-acetyltransferase, EC 2.3.1.31
   L-Homoserine + Acetyl-CoA => O-Acetyl-L-homoserine + CoA  (cytosol)
   Genes: WP_002454359.1

18. S-Adenosyl-L-homocysteine hydrolase, EC 3.3.1.1
   H2O + S-Adenosyl-homocysteine => Homocysteine + Adenosine  (cytosol)